One subsystem of 1316411.3 (emmamglass/PATHGENN), a genome-scale metabolic model of Streptococcus sp. HSISS2: 6 reactions and 12 genes.
The model file names no subsystems; reactions are grouped by the subsystem or pathway that their identifiers have in BiGG, VMH, KEGG or MetaCyc, so a group may be only a fragment of its pathway.
Identifiers like spoa:EQM13_03920 are KEGG genes, often of other species, which seem to stand in for this genome's matching genes.

1. 5-fluorouridine:phosphate alpha-D-ribosyltransferase, EC 2.4.2.3
   Ribose 1-phosphate + 5-FU → 5-Fluorouridine + Phosphate  (cytosol)
   Genes: spoa:EQM13_03920 or atm:ANT_25940

2. ATP:5-fluorouridine 5'-phosphotransferase, EC 2.7.1.48
   ATP + 5-Fluorouridine ⇌ 5-Fluorouridine monophosphate + ADP + H+  (cytosol)
   Genes: stj:SALIVA_0810 or lwa:SAMEA4504053_2051

3. ATP:5-fluorodeoxyuridine 5'-phosphotransferase, EC 2.7.1.21
   Floxuridine + ATP ⇌ 5-Fluorodeoxyuridine monophosphate + ADP + H+  (cytosol)
   Genes: stj:SALIVA_1264

4. 5'-deoxy-5-fluorocytidine aminohydrolase, EC 3.5.4.5
   5'-Deoxy-5-fluorocytidine + H2O + H+ ⇌ Doxifluridine + NH3  (cytosol)
   Genes: sagp:V193_04415 or sip:N597_01775 or strs:SSAL8618_06055

5. 6-thioinosine 5'-monophosphate:NAD+ oxidoreductase, EC 1.1.1.205
   6-Thioinosine 5'-monophosphate + H2O + NAD ⇌ 6-Thioxanthine 5'-monophosphate + NADH + H+  (cytosol)
   Genes: mpl:Mpal_2060

6. 6-Thioxanthine 5'-Monophosphate:L-Glutamine Amido-Ligase (Amp-Forming), EC 6.3.5.2
   6-Thioxanthine 5'-monophosphate + H2O + ATP + L-Glutamine ⇌ 6-Thioguanosine monophosphate + PPi + AMP + L-Glutamate + 3 H+  (cytosol)
   Genes: ssr:SALIVB_0915 or stf:Ssal_01003 or ssr:SALIVB_0944

Genes: spoa:EQM13_03920, atm:ANT_25940, stj:SALIVA_0810, lwa:SAMEA4504053_2051, ssr:SALIVB_0915, stf:Ssal_01003, ssr:SALIVB_0944, stj:SALIVA_1264, sagp:V193_04415, sip:N597_01775, strs:SSAL8618_06055, mpl:Mpal_2060

Subsystem: Drug metabolism - other enzymes